Amino sugar and nucleotide sugar metabolism in an organism or community that the file does not name
Subsystem of acAMD-5 (celawson87/reverseEcology), a genome-scale metabolic model of an organism or community that the file does not name. It holds 7 reactions and 5 genes.
The model file names no subsystems; reactions are grouped by the subsystem or pathway that their identifiers have in BiGG, VMH, KEGG or MetaCyc, so a group may be only a fragment of its pathway.

1. Acetyl-CoA:D-glucosamine-1-phosphate N-acetyltransferase, EC 2.3.1.157
   Acetyl-CoA + D-Glucosamine1-phosphate → CoA + H+ + N-Acetyl-D-glucosamine1-phosphate  (cytosol)
   Genes: acAMD-5_CDS_606 and acAMD-5_CDS_606

2. UTP:N-acetyl-alpha-D-glucosamine-1-phosphate uridylyltransferase, EC 2.7.7.23
   UTP + N-Acetyl-D-glucosamine1-phosphate ⇌ PPi + UDP-N-acetylglucosamine  (cytosol)
   Genes: acAMD-5_CDS_606 and acAMD-5_CDS_606

3. Phosphoenolpyruvate:UDP-N-acetyl-D-glucosamine, EC 2.5.1.7
   UDP-N-acetylglucosamine + Phosphoenolpyruvate ⇌ Phosphate + H+ + UDP-N-acetylglucosamine enolpyruvate  (cytosol)
   Genes: acAMD-5_CDS_1240

4. UDP-N-acetylmuramate:NADP+ oxidoreductase, EC 1.1.1.158, 1.3.1.98
   NADP + UDP-MurNAc ⇌ NADPH + H+ + UDP-N-acetylglucosamine enolpyruvate  (cytosol)
   Genes: acAMD-5_CDS_549

5. UDP-N-acetyl-D-glucosamine 2-epimerase, EC 3.2.1.183, 5.1.3.14
   H2O + UDP-N-acetylglucosamine → UDP + N-Acetyl-D-mannosamine  (cytosol)
   Genes: acAMD-5_CDS_430

6. UDP-N-acetyl-D-glucosamine 2-epimerase, EC 5.1.3.14
   UDP-N-acetylglucosamine ⇌ UDP-N-acetyl-D-mannosamine  (cytosol)
   Genes: acAMD-5_CDS_430

7. D-Glucosamine 1-phosphate 1,6-phosphomutase, EC 5.4.2.10
   D-Glucosamine1-phosphate ⇌ D-Glucosamine phosphate  (cytosol)
   Genes: acAMD-5_CDS_501

Genes: acAMD-5_CDS_606, acAMD-5_CDS_1240, acAMD-5_CDS_501, acAMD-5_CDS_430, acAMD-5_CDS_549